A KEGG organism pathway
Organism: Staphylococcus aureus subsp. aureus CN1 (CA-MRSA) (Prokaryotes > Bacteria > Bacilli > Staphylococcus)
Projected from a reference pathway through KEGG orthologs, so not all of it need apply to this organism.

Interactions and regulation (reference wiring, genes placed by orthology):
Key: -> activation, -| inhibition, => induced expression, =| repressed expression, --- binding, -+- dissociation, ..> indirect effect, -/- lost interaction, ... state change.
SAKOR_01005 [ptsI] -> SAKOR_01004 [ptsH] (phosphorylation)
SAKOR_01004 [ptsH] -> SAKOR_01359 [crr]; SAKOR_01667 [nagE]; the complex of SAKOR_00218 [malX] + SAKOR_01359 [crr]; SAKOR_00172 [scrA]/SAKOR_02358 [scrA]; the complex of SAKOR_00457 [treB] + SAKOR_01359 [crr]; the complex of SAKOR_02158 [lacE] + SAKOR_02159 [lacF]; SAKOR_02125 [cmtB]/SAKOR_02123 [mtlA]; the complex of SAKOR_00222 [gatB] + SAKOR_00224 [gatC] + SAKOR_00221 [gatA]; the complex of SAKOR_00324 [ulaA] + SAKOR_00326 [ulaC] + SAKOR_00325 [ulaB]; SAKOR_00169 [ptsG]/SAKOR_02528 [ptsG]; SAKOR_02642 [manP] (phosphorylation)
SAKOR_01359 [crr] is linked to D-Glucose 6-phosphate (relation type not given)
SAKOR_00169 [ptsG]/SAKOR_02528 [ptsG] is linked to D-Glucose 6-phosphate (relation type not given)
SAKOR_01667 [nagE] is linked to N-Acetyl-D-glucosamine 6-phosphate (relation type not given)
The complex of SAKOR_00218 [malX] + SAKOR_01359 [crr] is linked to Maltose 6'-phosphate/D-Glucose 6-phosphate (relation type not given)
SAKOR_00172 [scrA]/SAKOR_02358 [scrA] is linked to Sucrose 6-phosphate (relation type not given)
SAKOR_01359 [crr] is linked to Arbutin 6-phosphate/Salicin 6-phosphate/6-Phospho-beta-D-glucosyl-(1,4)-D-glucose (relation type not given)
SAKOR_01359 [crr] is linked to N-Acetylmuramic acid 6-phosphate (relation type not given)
The complex of SAKOR_00457 [treB] + SAKOR_01359 [crr] is linked to alpha,alpha'-Trehalose 6-phosphate (relation type not given)
The complex of SAKOR_00222 [gatB] + SAKOR_00224 [gatC] + SAKOR_00221 [gatA] is linked to Galactitol 1-phosphate (relation type not given)
SAKOR_02642 [manP] -> D-Mannose 6-phosphate (phosphorylation)
SAKOR_02125 [cmtB]/SAKOR_02123 [mtlA] is linked to D-Mannitol 1-phosphate (relation type not given)
The complex of SAKOR_02158 [lacE] + SAKOR_02159 [lacF] is linked to Lactose 6'-phosphate (relation type not given)
The complex of SAKOR_00324 [ulaA] + SAKOR_00326 [ulaC] + SAKOR_00325 [ulaB] is linked to L-Ascorbate 6-phosphate (relation type not given)
SAKOR_01004 [ptsH] -> SAKOR_00697 [fruA] (phosphorylation)
D-Glucose is linked to SAKOR_01359 [crr] (relation type not given)
SAKOR_00696 [fruK] is linked to beta-D-Fructose 1,6-bisphosphate (relation type not given)
N-Acetyl-D-glucosamine is linked to SAKOR_01667 [nagE] (relation type not given)
Maltose/D-Glucose is linked to the complex of SAKOR_00218 [malX] + SAKOR_01359 [crr] (relation type not given)
D-Glucose/D-Glucoside is linked to SAKOR_00169 [ptsG]/SAKOR_02528 [ptsG] (relation type not given)
Sucrose is linked to SAKOR_00172 [scrA]/SAKOR_02358 [scrA] (relation type not given)
Arbutin/Salicin/Cellobiose is linked to SAKOR_01359 [crr] (relation type not given)
alpha,alpha-Trehalose is linked to the complex of SAKOR_00457 [treB] + SAKOR_01359 [crr] (relation type not given)
N-Acetylmuramate is linked to SAKOR_01359 [crr] (relation type not given)
Galactitol is linked to the complex of SAKOR_00222 [gatB] + SAKOR_00224 [gatC] + SAKOR_00221 [gatA] (relation type not given)
Lactose is linked to the complex of SAKOR_02158 [lacE] + SAKOR_02159 [lacF] (relation type not given)
Mannitol is linked to SAKOR_02125 [cmtB]/SAKOR_02123 [mtlA] (relation type not given)
D-Mannose -> SAKOR_02642 [manP] (phosphorylation)
Ascorbate is linked to the complex of SAKOR_00324 [ulaA] + SAKOR_00326 [ulaC] + SAKOR_00325 [ulaB] (relation type not given)

Genes:
SAKOR_01005: Phosphoenolpyruvate-protein phosphotransferase [K08483; EC 2.7.3.9]
SAKOR_01004: Phosphocarrier protein HPr [K02784]
SAKOR_00169: Pts system, glucose-specific iiabc component [K20118; EC 2.7.1.199]
SAKOR_02528: Pts system, glucose-specific iiabc component [K20118; EC 2.7.1.199]
SAKOR_01359: PTS system, glucose-specific IIA component [K02777; EC 2.7.1.-]
SAKOR_01667: PTS system, N-acetylglucosamine-specific IIBC component [K02804; EC 2.7.1.193]
SAKOR_00218: PTS system, glucose-specific IIBC component [K02791; EC 2.7.1.199, 2.7.1.208]
SAKOR_00172: PTS system, sucrose-specific IIBC component [K02810; EC 2.7.1.211]
SAKOR_02358: PTS system, sucrose-specific IIBC component [K02810; EC 2.7.1.211]
SAKOR_02292: PTS system, maltose and glucose-specific IIBC component [K02750; EC 2.7.1.208, 2.7.1.-]
SAKOR_00457: PTS system, trehalose-specific IIBC component [K02819; EC 2.7.1.201]
SAKOR_02642: PTS system, mannose-specific IIAB component [K25814; EC 2.7.1.191]
SAKOR_02125: PTS system, mannitol-specific IIA component [K02798; EC 2.7.1.197]
SAKOR_02123: PTS system, mannitol-specific IIBC component [K02800; EC 2.7.1.197]
SAKOR_02159: PTS system, lactose-specific IIA component [K02786; EC 2.7.1.207]
SAKOR_02158: PTS system, lactose-specific IIBC component [K02788; EC 2.7.1.207]
SAKOR_00221: PTS system, galactitol-specific IIA component [K02773; EC 2.7.1.200]
SAKOR_00222: PTS system, galactitol-specific IIB component [K02774; EC 2.7.1.200]
SAKOR_00224: PTS system, galactitol-specific IIC component [K02775]
SAKOR_00326: PTS system, mannitol-specific IIA component [K02821; EC 2.7.1.194]
SAKOR_00325: Pts system, iib component [K02822; EC 2.7.1.194]
SAKOR_00324: PTS system, L-ascorbate specific IIC component ulaA [K03475]
SAKOR_00697: Pts system, fructose-specific iiabc component [K02770; EC 2.7.1.202]
SAKOR_00696: 1-phosphofructokinase [K00882; EC 2.7.1.56]

The pathway described above: Phosphotransferase system (PTS) - Staphylococcus aureus subsp. aureus CN1 (CA-MRSA)
KEGG pathway saun02060
Class: Environmental Information Processing > Membrane transport
